EMBL GEMs Lactobacillus coleohominis 101 4 CHN: Reactions with no subsystem
Organism: Lactobacillus coleohominis 101 4 CHN
7 reactions and 5 genes.

- Reduced FMN + Nicotinamide adenine dinucleotide phosphate => FMN + H+ + Nicotinamide adenine dinucleotide phosphate - reduced in the cytosol. NAD(P)H-flavin oxidoreductase (EC 1.5.1.39), no gene assigned.
- Acetoacetyl-CoA + Acetyl-CoA + H2O => Coenzyme A + H+ + Hydroxymethylglutaryl CoA in the cytosol. Hydroxymethylglutaryl CoA synthase (ir) (EC 2.3.3.10), encoded by ACZ0OD_RS04090 [WP_006915812_1].
- 2 H+ + 2 Nicotinamide adenine dinucleotide phosphate - reduced + Hydroxymethylglutaryl CoA => Coenzyme A + 2 Nicotinamide adenine dinucleotide phosphate + R Mevalonate in the cytosol. Hydroxymethylglutaryl CoA reductase (ir) (EC 1.1.1.34), encoded by WP_081443442.1.
- 5-Formamido-1-(5-phospho-D-ribosyl)imidazole-4-carboxamide => H2O + IMP in the cytosol. IMP cyclohydrolase (EC 3.5.4.10), encoded by purH [WP_006917581_1].
- Nicotinate D-ribonucleotide + Diphosphate <=> H+ + Nicotinate + 5-Phospho-alpha-D-ribose 1-diphosphate in the cytosol. Nicotinate phosphoribosyltransferase, encoded by WP_006917090.1.
- 3-Phospho-D-glycerate <=> D-Glycerate 2-phosphate in the cytosol. Phosphoglycerate mutase (EC 5.4.2.12), encoded by WP_006916903.1.
- 0.000215957 10-Formyltetrahydrofolate + 0.497466 L-Alanine + 0.000215957 S-Adenosyl-L-methionine + 0.286451 L-Arginine + 0.233442 L-Asparagine + 0.233442 L-Aspartate + 52.4155 ATP + 0.00504062 Calcium + 0.00504062 Chloride + 0.000557809 Coenzyme A + 9.68419e-05 Co2+ + 0.129292 CTP + 0.000686609 Cu2+ + 0.0886878 L-Cysteine + 0.0253397 DATP + 0.0261638 DCTP + 0.0261638 DGTP + 0.0253397 DTTP + 0.000215957 Flavin adenine dinucleotide oxidized + 0.00650293 Fe2+ + 0.00756142 Fe3+ + 0.254849 L-Glutamine + 0.254849 L-Glutamate + 0.59329 Glycine + 0.208303 GTP + 47.0666 H2O + 0.0917461 L-Histidine + 0.281354 L-Isoleucine + 0.189029 Potassium + 0.436303 L-Leucine + 0.332324 L-Lysine + 0.148832 L-Methionine + 0.00840103 Magnesium + 0.000215957 5,10-Methylenetetrahydrofolate + 0.000669178 Mn2+ + 9.68419e-05 Menaquinol 8 + 0.00177318 Nicotinamide adenine dinucleotide + 0.000432883 Nicotinamide adenine dinucleotide phosphate + 0.179414 L-Phenylalanine + 0.214074 L-Proline + 0.000215957 Pyridoxal 5'-phosphate + 0.000215957 Riboflavin + 0.208977 L-Serine + 0.004201 Sulfate + 0.000215957 5,6,7,8-Tetrahydrofolate + 0.000215957 Thiamine diphosphate + 0.245675 L-Threonine + 0.0550478 L-Tryptophan + 0.133541 L-Tyrosine + 0.0968419 Undecaprenyl-diphospho-N-acetylmuramoyl-(N-acetylglucosamine)-L-ala-D-glu-meso-2,6-diaminopimeloyl-D-ala-D-ala + 0.139553 UTP + 0.409798 L-Valine + 0.000330231 Zinc => 52.2462 ADP + 52.2462 H+ + 52.242 Phosphate + 0.749462 Diphosphate in the cytosol. Biomass reaction, no gene assigned.